Glycolysis / Gluconeogenesis in an organism or community that the file does not name
Subsystem of L_rhamnosus_GG (BioSystemsUM/lab_models), a genome-scale metabolic model of an organism or community that the file does not name. It holds 17 reactions and 24 genes.
The model file names no subsystems; reactions are grouped by the subsystem or pathway that their identifiers have in BiGG, VMH, KEGG or MetaCyc, so a group may be only a fragment of its pathway.

reaction | equation | compartment | EC | gene rule | PMID
Phosphoglycerate mutase | D-Glycerate 2-phosphate <=> 3-Phospho-D-glycerate | cytoplasm | 5.4.2.1, 5.4.2.11, 5.4.2.12 | LG01151 or LG00668 | -
Phosphoglycerate kinase | 3-Phospho-D-glycerate + ATP <=> 3-Phospho-D-glyceroyl phosphate + ADP | cytoplasm | 2.7.2.3 | LG00934 | -
Acylphosphatase | 3-Phospho-D-glyceroyl phosphate + H2O => 3-Phospho-D-glycerate + H+ + Phosphate | cytoplasm | 3.6.1.7 | LG01342 | -
Hexokinase (D-glucose:ATP) | ATP + Beta-D-Glucose => ADP + Beta D glucose 6 phosphate + H+ | cytoplasm | 2.7.1.1, 2.7.1.2 | LG00785 or LG01703 | -
Glucose-6-phosphate isomerase | Beta D glucose 6 phosphate <=> Beta-D-Fructose 6-phosphate | cytoplasm | 5.3.1.9 | LG02435 | -
Glucose-6-phosphate isomerase (g6p-A) | Alpha-D-glucose 6 phosphate <=> Beta-D-Fructose 6-phosphate | cytoplasm | 5.3.1.9 | - | -
Phosphofructokinase | ATP + Beta-D-Fructose 6-phosphate => ADP + Beta-D-Fructose 1,6-bisphosphate + H+ | cytoplasm | 2.7.1.11 | LG00341 or LG01360 or LG00664 or LG01374 | -
Fructose-bisphosphate aldolase | Beta-D-Fructose 1,6-bisphosphate <=> Dihydroxyacetone phosphate + Glyceraldehyde 3-phosphate | cytoplasm | 4.1.2.13 | LG00524 or LG02756 or LG00414 or LG02751 or LG00193 | -
Triosephosphate isomerase | Glyceraldehyde 3-phosphate <=> Dihydroxyacetone phosphate | cytoplasm | 5.3.1.1 | LG00935 | -
Sn-Glycerol-3-phosphate:NAD+ 2-oxidoreductase Glycerophospholipid metabolism EC:1.1.1.8 | Dihydroxyacetone phosphate + H+ + NADH => Glycerol 3-phosphate + NAD+ | cytoplasm | 1.1.1.8, 1.1.1.94 | LG00919 or LG02159 | -
Glucose-1-phosphate adenylyltransferase | ATP + D-Glucose 1-phosphate + H+ => ADPglucose + Diphosphate | cytoplasm | 2.7.7.27 | LG00652 | -
Enolase | D-Glycerate 2-phosphate <=> H2O + Phosphoenolpyruvate | cytoplasm | 4.2.1.11 | LG00936 | -
Pyruvate kinase | ADP + H+ + Phosphoenolpyruvate => ATP + Pyruvate | cytoplasm | 2.7.1.40 | LG00431 | -
Pyruvate dehydrogenase | CoA + NAD+ + Pyruvate => Acetyl-CoA + CO2 + NADH | cytoplasm | 1.2.1, 1.2.1.51, 1.2.4.1 | LG01322 | -
L-lactate dehydrogenase | L-Lactate + NAD+ <=> H+ + NADH + Pyruvate | cytoplasm | 1.1.1.27 | - | -
Glucokinase/hexokinase (glc-A) | ATP + Alpha D-glucose => ADP + Alpha-D-glucose 6 phosphate + H+ | cytoplasm | 2.7.1.1, 2.7.1.2 | LG01703 | -
D-Glucose 1-phosphate <=> D-Glucose 6-phosphate | D-Glucose 1-phosphate <=> D-Glucose 6-phosphate | cytoplasm | - | LG00921 | -